Glycolysis / Gluconeogenesis in an organism or community that the file does not name
Subsystem of C3M10 (sirno/niche_expansion_data), a genome-scale metabolic model of an organism or community that the file does not name. It holds 18 reactions and 23 genes.
The model file names no subsystems; reactions are grouped by the subsystem or pathway that their identifiers have in BiGG, VMH, KEGG or MetaCyc, so a group may be only a fragment of its pathway.

- D-Glycerate 2-phosphate <=> H2O + Phosphoenolpyruvate in the cytosol. Enolase (EC 4.2.1.11), encoded by SEED_fig_6666666_304727_peg_4114.
- ADP + H+ + Phosphoenolpyruvate => ATP + Pyruvate in the cytosol. Pyruvate kinase (EC 2.7.1.40), encoded by SEED_fig_6666666_304727_peg_4042 or SEED_fig_6666666_304727_peg_920.
- CoA + NAD+ + Pyruvate => Acetyl-CoA + CO2 + NADH in the cytosol. Pyruvate dehydrogenase (EC 2.3.1.12), encoded by SEED_fig_6666666_304727_peg_2053 or SEED_fig_6666666_304727_peg_4003 or (SEED_fig_6666666_304727_peg_2053 and SEED_fig_6666666_304727_peg_3657) or (SEED_fig_6666666_304727_peg_2105 and SEED_fig_6666666_304727_peg_2967).
- D-Fructose 1,6-bisphosphate <=> Dihydroxyacetone phosphate + Glyceraldehyde 3-phosphate in the cytosol. Fructose-bisphosphate aldolase (EC 4.1.2.13), encoded by SEED_fig_6666666_304727_peg_3953.
- Dihydroxyacetone phosphate <=> Glyceraldehyde 3-phosphate in the cytosol. Triose-phosphate isomerase (EC 5.3.1.1), encoded by SEED_fig_6666666_304727_peg_4016 or SEED_fig_6666666_304727_peg_4183.
- D-Fructose 6-phosphate <=> Dihydroxyacetone + Glyceraldehyde 3-phosphate in the cytosol. Fructose 6-phosphate aldolase (EC 4.1.2), no gene assigned.
- Glyceraldehyde 3-phosphate + NAD+ + Phosphate <=> 3-Phospho-D-glyceroyl phosphate + H+ + NADH in the cytosol. Glyceraldehyde-3-phosphate dehydrogenase (EC 1.2.1.59), encoded by SEED_fig_6666666_304727_peg_1420 or SEED_fig_6666666_304727_peg_3989.
- 3-Phospho-D-glyceroyl phosphate + H+ + NADPH => Glyceraldehyde 3-phosphate + NADP+ + Phosphate in the cytosol. Glyceraldehyde-3-phosphate dehydrogenase (NAD(P)+) (phosphorylating) (EC 1.2.1.59), encoded by SEED_fig_6666666_304727_peg_3989.
- 3-Phospho-D-glycerate + ATP <=> 3-Phospho-D-glyceroyl phosphate + ADP in the cytosol. Phosphoglycerate kinase (EC 2.7.2.3), encoded by SEED_fig_6666666_304727_peg_4016.
- D-Fructose 1,6-bisphosphate + H2O => D-Fructose 6-phosphate + Phosphate in the cytosol. Fructose-bisphosphatase (EC 3.1.3.11), encoded by SEED_fig_6666666_304727_peg_1765 or SEED_fig_6666666_304727_peg_3797.
- D-Glucose 6-phosphate <=> D-Fructose 6-phosphate in the cytosol. Glucose-6-phosphate isomerase (EC 5.3.1.9), encoded by SEED_fig_6666666_304727_peg_1599.
- NAD+ + Dihydrolipolprotein => H+ + NADH + Lipoylprotein in the cytosol. Glycine-cleavage complex (EC 1.8.1.4), encoded by SEED_fig_6666666_304727_peg_2105.
- ATP + D-Glucose => ADP + D-Glucose 6-phosphate + H+ in the cytosol. Hexokinase (D-glucose:ATP) (EC 2.7.1.2), encoded by SEED_fig_6666666_304727_peg_1415.
- GTP + Oxaloacetate => CO2 + GDP + Phosphoenolpyruvate in the cytosol. PEPCK re (EC 4.1.1.32), encoded by SEED_fig_6666666_304727_peg_1052.
- D-Glycerate 2-phosphate <=> 3-Phospho-D-glycerate in the cytosol. Phosphoglycerate mutase (EC 5.4.2.12), encoded by SEED_fig_6666666_304727_peg_3476 or SEED_fig_6666666_304727_peg_4377 or SEED_fig_6666666_304727_peg_520.
- Glycogen + Phosphate => D-Glucose 1-phosphate in the cytosol. Glycogen phosphorylase, no gene assigned.
- ATP + D-Glucose 1-phosphate + H+ => ADPglucose + Diphosphate in the cytosol. Glucose-1-phosphate adenylyltransferase (EC 2.7.7.27), encoded by SEED_fig_6666666_304727_peg_703.
- ADPglucose => ADP + Glycogen + H+ in the cytosol. Glycogen synthase (ADPGlc) (EC 2.4.1.21), encoded by SEED_fig_6666666_304727_peg_2794.

Genes: SEED_fig_6666666_304727_peg_4114, SEED_fig_6666666_304727_peg_3953, SEED_fig_6666666_304727_peg_1765, SEED_fig_6666666_304727_peg_3797, SEED_fig_6666666_304727_peg_1420, SEED_fig_6666666_304727_peg_3989, SEED_fig_6666666_304727_peg_2105, SEED_fig_6666666_304727_peg_2794, SEED_fig_6666666_304727_peg_703, SEED_fig_6666666_304727_peg_1415, SEED_fig_6666666_304727_peg_2053, SEED_fig_6666666_304727_peg_4003, SEED_fig_6666666_304727_peg_3657, SEED_fig_6666666_304727_peg_2967, SEED_fig_6666666_304727_peg_1052, SEED_fig_6666666_304727_peg_1599, SEED_fig_6666666_304727_peg_4016, SEED_fig_6666666_304727_peg_3476, SEED_fig_6666666_304727_peg_4377, SEED_fig_6666666_304727_peg_520, SEED_fig_6666666_304727_peg_4042, SEED_fig_6666666_304727_peg_920, SEED_fig_6666666_304727_peg_4183